Pathway: Pantothenate and CoA biosynthesis - Brevibacterium sp. JSBI002
KEGG pathway brej00770
Organism: Brevibacterium sp. JSBI002 (Prokaryotes > Bacteria > Actinomycetota > Brevibacterium)
Genes are placed on KEGG's reference pathway by orthology. The organism may not use every step.
Only part of this genome's gene assignments is listed here.
Class: Metabolism > Metabolism of cofactors and vitamins

Coenzyme A biosynthesis, pantothenate => CoA (module M00120, complete in this genome)
(1) Pantothenate => D-4'-Phosphopantothenate. ATP + Pantothenate <=> ADP + D-4'-Phosphopantothenate (R03018, EC 2.7.1.33). Catalysed by type I pantothenate kinase: coaA (LJ362_12515).
(2) D-4'-Phosphopantothenate => (R)-4'-Phosphopantothenoyl-L-cysteine. Reaction R04230 or R04231.
(3) (R)-4'-Phosphopantothenoyl-L-cysteine => Pantetheine 4'-phosphate. Reaction R03269.
(4) Pantetheine 4'-phosphate <=> Dephospho-CoA. ATP + Pantetheine 4'-phosphate <=> Diphosphate + Dephospho-CoA (R03035, EC 2.7.7.3). Catalysed by pantetheine-phosphate adenylyltransferase: coaD (LJ362_11310).
(5) Dephospho-CoA => CoA. ATP + Dephospho-CoA <=> ADP + CoA (R00130, EC 2.7.1.24). Catalysed by dephospho-CoA kinase: coaE (LJ362_08905).

Further reactions
  3-Methyl-2-oxobutanoic acid => 2-Dehydropantoate. 5,10-Methylenetetrahydrofolate + 3-Methyl-2-oxobutanoic acid + H2O <=> Tetrahydrofolate + 2-Dehydropantoate (R01226, EC 2.1.2.11). Catalysed by 3-methyl-2-oxobutanoate hydroxymethyltransferase: panB (LJ362_12625).
  (R)-Pantoate + beta-Alanine => Pantothenate. ATP + (R)-Pantoate + beta-Alanine <=> AMP + Diphosphate + Pantothenate (R02473, EC 6.3.2.1). Catalysed by pantoate--beta-alanine ligase: panC (LJ362_12620).
  CoA + Apo-[acyl-carrier protein] => Acyl-carrier protein + Adenosine 3',5'-bisphosphate. CoA + Apo-[acyl-carrier protein] <=> Adenosine 3',5'-bisphosphate + Acyl-carrier protein (R01625, EC 2.7.8.-). Catalysed by 4'-phosphopantetheinyl transferase: LJ362_06730.
  Pyruvate => (S)-2-Acetolactate. (S)-2-Acetolactate + CO2 <=> 2 Pyruvate (R00226, EC 2.2.1.6). Catalysed by acetolactate synthase I/II/III large subunit: LJ362_11580, LJ362_12195; acetolactate synthase I/III small subunit: ilvN (LJ362_11575).
  (S)-2-Acetolactate => (R)-2,3-Dihydroxy-3-methylbutanoate. (R)-2,3-Dihydroxy-3-methylbutanoate + NADP+ <=> (S)-2-Acetolactate + NADPH + H+ (R04439, EC 1.1.1.86). Catalysed by ketol-acid reductoisomerase: ilvC (LJ362_11570).
  (R)-2,3-Dihydroxy-3-methylbutanoate => 3-Methyl-2-oxobutanoic acid. (R)-2,3-Dihydroxy-3-methylbutanoate <=> 3-Methyl-2-oxobutanoic acid + H2O (R04441, EC 4.2.1.9). Catalysed by dihydroxy-acid dehydratase: ilvD (LJ362_11665).
  3-Ureidopropionate => beta-Alanine. 3-Ureidopropionate + H2O <=> beta-Alanine + CO2 + Ammonia (R00905, EC 3.5.1.6). Catalysed by beta-ureidopropionase / N-carbamoyl-L-amino-acid hydrolase: LJ362_01225.
  Pantetheine => Pantetheine 4'-phosphate. ATP + Pantetheine <=> ADP + Pantetheine 4'-phosphate (R02971, EC 2.7.1.33). Catalysed by type I pantothenate kinase: coaA.
  N-((R)-Pantothenoyl)-L-cysteine => (R)-4'-Phosphopantothenoyl-L-cysteine. ATP + N-((R)-Pantothenoyl)-L-cysteine <=> ADP + (R)-4'-Phosphopantothenoyl-L-cysteine (R04391, EC 2.7.1.33). Catalysed by type I pantothenate kinase: coaA.

Modules complete in this genome
  Valine/isoleucine biosynthesis, pyruvate => valine / 2-oxobutanoate => isoleucine (M00019)
  Coenzyme A biosynthesis, pantothenate => CoA (M00120)
